# Cardiolipin Biosynthesis CL(i-12:0/15:0/i-19:0/20:0) (SMP0232580)

Organism: Homo sapiens
Category: Metabolite Pathway / Metabolic

## Description
Cardiolipin (CL) is an important component of the inner mitochondrial membrane where it constitutes about 20% of the total lipid composition. It is essential for the optimal function of numerous enzymes that are involved in mitochondrial energy metabolism (Wikipedia). Cardiolipin biosynthesis occurs mainly in the mitochondria, but there also exists an alternative synthesis route for CDP-diacylglycerol that takes place in the endoplasmic reticulum. This second route may supplement this pathway. All membrane-localized enzymes are coloured dark green in the image. First, dihydroxyacetone phosphate (or glycerone phosphate) from glycolysis is used by the cytosolic enzyme glycerol-3-phosphate dehydrogenase [NAD(+)] to synthesize sn-glycerol 3-phosphate. Second, the mitochondrial outer membrane enzyme glycerol-3-phosphate acyltransferase esterifies an acyl-group to the sn-1 position of sn-glycerol 3-phosphate to form 1-acyl-sn-glycerol 3-phosphate (lysophosphatidic acid or LPA). Third, the enzyme 1-acyl-sn-glycerol-3-phosphate acyltransferase converts LPA into phosphatidic acid (PA or 1,2-diacyl-sn-glycerol 3-phosphate) by esterifying an acyl-group to the sn-2 position of the glycerol backbone. PA is then transferred to the inner mitochondrial membrane to continue cardiolipin synthesis. Fourth, magnesium-dependent phosphatidate cytidylyltransferase catalyzes the conversion of PA into CDP-diacylglycerol. Fifth, CDP-diacylglycerol--glycerol-3-phosphate 3-phosphatidyltransferase synthesizes phosphatidylglycerophosphate (PGP). Sixth, phosphatidylglycerophosphatase and protein-tyrosine phosphatase dephosphorylates PGP to form phosphatidylglycerol (PG). Last, cardiolipin synthase catalyzes the synthesis of cardiolipin by transferring a phosphatidyl group from a second CDP-diacylglycerol to PG. It requires a divalent metal cation cofactor.

## Reactions among these elements
1. Dihydroxyacetone phosphate + NADH => Glycerol 3-phosphate + NAD; catalysed by Glycerol-3-phosphate dehydrogenase [NAD(+)], cytoplasmic (GPD1)
2. Isododecanoyl-CoA + Glycerol 3-phosphate => Coenzyme A + LysoPA(i-12:0/0:0); catalysed by Glycerol-3-phosphate acyltransferase (GPAM)

## Proteins
Glycerol-3-phosphate dehydrogenase [NAD(+)], cytoplasmic (GPD1, P21695); 1-Acyl-sn-glycerol-3-phosphate acyltransferase epsilon (AGPAT5, Q9NUQ2); Phosphatidate cytidylyltransferase 2 (CDS2, O95674); CDP-diacylglycerol--glycerol-3-phosphate 3-phosphatidyltransferase, mitochondrial (PGS1, Q32NB8); Phosphatidylglycerophosphatase and protein-tyrosine phosphatase 1 (PTPMT1, Q8WUK0); Cardiolipin synthase (CRLS1, Q9UJA2); Glycerol-3-phosphate acyltransferase

## Genes in the diagram
GPAM

## Metabolites
Coenzyme A; Cytidine monophosphate; Cytidine triphosphate; Dihydroxyacetone phosphate; Glycerol 3-phosphate; Hydrogen Ion; Isododecanoyl-CoA; LysoPA(i-12:0/0:0); NAD; NADH; Pentadecanoyl-CoA; PG(16:0/16:0); Phosphate; Pyrophosphate; Water

## References
PMID 16678169, PMID 21173190, PMID 22409430, PMID 16460752, PMID 24549054, PMID 7772607, PMID 14702039, PMID 17974005